Riboflavin metabolism in Geobacillus sp. (strain C56-T3)
Subsystem of Path2Models BMID000000141123, a genome-scale metabolic model of Geobacillus sp. (strain C56-T3). It holds 12 reactions and 12 genes.
The model assigns no subsystems; reactions are grouped by the KEGG pathway of their KEGG reaction, so a group may be only a fragment of its pathway. Arrows are two-way because the pipeline did not curate directions.

1. ATP:FMN adenylyltransferase, EC 2.7.7.2
   H(+) + ATP + flavin mononucleotide ⇌ diphosphate(3-) + FAD  (intracellular)
   Genes: GC56T3_2286 or MetaCyc_GI2V_2377_MONOMER

2. GTP 7,8-8,9-dihydrolase (diphosphate-forming), EC 3.5.4.25
   3 H2O + GTP ⇌ 2 H(+) + diphosphate(3-) + formate + 2,5-diamino-4-hydroxy-6-(5-phosphonatoribosylamino)pyrimidine(3-)  (intracellular)
   Genes: GC56T3_1208 or MetaCyc_GI2V_1278_MONOMER

3. 2,5-Diamino-6-hydroxy-4-(5-phosphoribosylamino)-pyrimidine 2-aminohydrolase, EC 3.5.4.26
   H(+) + H2O + 2,5-diamino-4-hydroxy-6-(5-phosphonatoribosylamino)pyrimidine(3-) ⇌ NH4(+) + 5-amino-6-(5-phospho-D-ribosylamino)uracil  (intracellular)
   Genes: GC56T3_1206 or MetaCyc_GI2V_1276_MONOMER

4. 5-amino-6-(5-phosphoribitylamino)uracil:NADP+ 1'-oxidoreductase, EC 1.1.1.193
   H(+) + 5-amino-6-(5-phospho-D-ribosylamino)uracil + NADPH ⇌ 5-amino-6-(5-phospho-D-ribitylamino)uracil + NADP(+)  (intracellular)
   Genes: GC56T3_1206 or MetaCyc_GI2V_1276_MONOMER

5. R07280, EC 3.1.3.-
   5-amino-6-(D-ribitylamino)uracil + phosphate ⇌ 5-amino-6-(5-phospho-D-ribitylamino)uracil + H2O  (intracellular)

6. FMNH2:NADP+ oxidoreductase, EC 1.5.1.-, 1.5.1.29, 1.5.1.38, 1.5.1.39
   2 H(+) + flavin mononucleotide + NADPH ⇌ FMNH2 + NADP(+)  (intracellular)
   Genes: MetaCyc_GI2V_534_MONOMER

7. FMNH2:NAD+ oxidoreductase, EC 1.5.1.-, 1.5.1.29, 1.5.1.39, 1.5.1.41, 1.5.1.42
   2 H(+) + NADH(2-) + flavin mononucleotide ⇌ FMNH2 + NAD(+)  (intracellular)
   Genes: MetaCyc_GI2V_1241_MONOMER

8. D-ribulose 5-phosphate formate-lyase (L-3,4-dihydroxybutan-2-one 4-phosphate-forming), EC 4.1.99.12
   H(+) + 1-deoxy-L-glycero-tetrulose 4-phosphate + formate ⇌ D-ribulose 5-phosphate(2-)  (intracellular)
   Genes: GC56T3_1208 or MetaCyc_GI2V_1278_MONOMER

9. ATP:riboflavin 5'-phosphotransferase, EC 2.7.1.26
   H(+) + flavin mononucleotide + ADP ⇌ riboflavin + ATP  (intracellular)
   Genes: GC56T3_2286 or MetaCyc_GI2V_2377_MONOMER

10. 6,7-Dimethyl-8-(1-D-ribityl)lumazine:6,7-dimethyl-8-(1-D-ribityl)lumazine 2,3-butanediyltransferase, EC 2.5.1.9
   H(+) + riboflavin + 5-amino-6-(D-ribitylamino)uracil ⇌ H(+) + 2 6,7-dimethyl-8-(1-D-ribityl)lumazine  (intracellular)
   Genes: GC56T3_1207 or MetaCyc_GI2V_1277_MONOMER

11. 5-amino-6-(D-ribitylamino)uracil butanedionetransferase, EC 2.5.1.78, 2.5.1.9
   H(+) + 6,7-dimethyl-8-(1-D-ribityl)lumazine + 2 H2O + phosphate ⇌ H(+) + 1-deoxy-L-glycero-tetrulose 4-phosphate + 5-amino-6-(D-ribitylamino)uracil  (intracellular)
   Genes: GC56T3_1209 or MetaCyc_GI2V_1279_MONOMER

12. CTP:riboflavin 5'-phosphotransferase, EC 2.7.1.161
   H(+) + CDP + flavin mononucleotide ⇌ riboflavin + CTP(3-)  (intracellular)
   Genes: GC56T3_2286